Tyrosine, Tryptophan, and Phenylalanine Metabolism in Clostridioides mangenotii LM2
Subsystem of EMBL GEMs Clostridioides mangenotii LM2, a genome-scale metabolic model of Clostridioides mangenotii LM2. It holds 16 reactions and 17 genes.
The model file names no subsystems; reactions are grouped by the subsystem or pathway that their identifiers have in BiGG, VMH, KEGG or MetaCyc, so a group may be only a fragment of its pathway.

1. 3-deoxy-D-arabino-heptulosonate 7-phosphate synthetase, EC 2.5.1.54
   D-Erythrose 4-phosphate + H2O + Phosphoenolpyruvate → 2-Dehydro-3-deoxy-D-arabino-heptonate 7-phosphate + Phosphate  (cytosol)
   Genes: WP_051599217.1

2. 3-dehydroquinate synthase, EC 4.2.3.4
   2-Dehydro-3-deoxy-D-arabino-heptonate 7-phosphate → 3-Dehydroquinate + Phosphate  (cytosol)
   Genes: WP_027702023.1

3. 3-dehydroquinate dehydratase, irreversible, EC 4.2.1.10
   3-Dehydroquinate → 3-Dehydroshikimate + H2O  (cytosol)
   Genes: WP_027701512.1

4. Shikimate dehydrogenase, EC 1.1.1.282
   3-Dehydroshikimate + H+ + NADPH ⇌ NADP+ + Shikimate  (cytosol)
   Genes: WP_027701625.1

5. Shikimate kinase, EC 2.7.1.71
   ATP + Shikimate → ADP + H+ + Shikimate 5-phosphate  (cytosol)
   Genes: WP_051599199.1

6. 3-phosphoshikimate 1-carboxyvinyltransferase, EC 2.5.1.19
   Phosphoenolpyruvate + Shikimate 5-phosphate ⇌ 5-O-(1-Carboxyvinyl)-3-phosphoshikimate + Phosphate  (cytosol)
   Genes: WP_027702024.1

7. Chorismate synthase, EC 4.2.3.5
   5-O-(1-Carboxyvinyl)-3-phosphoshikimate → Chorismate + Phosphate  (cytosol)
   Genes: WP_027702025.1

8. Chorismate mutase, EC 5.4.99.5
   Chorismate → Prephenate  (cytosol)
   Genes: WP_027702026.1 or WP_051599217.1

9. Prephenate dehydratase, EC 4.2.1.91
   H+ + Prephenate → CO2 + H2O + Phenylpyruvate  (cytosol)
   Genes: WP_027702026.1

10. Indolepyruvate ferredoxin oxidoreductase (phenylpyvurate)
   CoA + Phenylpyruvate + Ferredoxin (oxidized form 4:2) ⇌ CO2 + H+ + Phenylacetyl-CoA + Ferredoxin (reduced form 4:2)  (cytosol)
   Genes: WP_027701500.1 and WP_027701501.1

11. Indolepyruvate ferredoxin oxidoreductase (hydroxyphenylpyvurate)
   3-(4-Hydroxyphenyl)pyruvate + CoA + Ferredoxin (oxidized form 4:2) ⇌ CO2 + H+ + 4 Hydroxyphenylacetyl CoA C29H42N7O18P3S + Ferredoxin (reduced form 4:2)  (cytosol)
   Genes: WP_027701500.1 and WP_027701501.1

12. Indolepyruvate ferredoxin oxidoreductase
   CoA + Indolepyruvate + Ferredoxin (oxidized form 4:2) ⇌ CO2 + H+ + Ferredoxin (reduced form 4:2) + S-2-(indol-3-yl)acetyl-CoA  (cytosol)
   Genes: WP_027701500.1 and WP_027701501.1

13. Phenylalanine transaminase, EC 2.6.1.9
   2-Oxoglutarate + L-Phenylalanine ⇌ L-Glutamate + Phenylpyruvate  (cytosol)
   Genes: WP_027700847.1 or WP_027700897.1 or WP_027701499.1 or WP_027701986.1 or WP_027702506.1 or WP_027702809.1

14. Tyrosine transaminase, EC 2.6.1.1, 2.6.1.5, 2.6.1.57
   2-Oxoglutarate + L-Tyrosine ⇌ 3-(4-Hydroxyphenyl)pyruvate + L-Glutamate  (cytosol)
   Genes: WP_027700897.1 or WP_027701499.1 or WP_027701986.1 or WP_027702809.1

15. Indole 3 pyruvate decarboxylase, EC 4.1.1.74
   H+ + Indolepyruvate ⇌ CO2 + Indole 3 acetaldehyde  (cytosol)

16. Tryptophanase (L-tryptophan), EC 4.1.99.1
   H2O + L-Tryptophan ⇌ Indole + Ammonium + Pyruvate  (cytosol)
   Genes: WP_027701313.1

Genes: WP_027702026.1, WP_051599217.1, WP_027702025.1, WP_027702023.1, WP_027701512.1, WP_027701500.1, WP_027701501.1, WP_027700847.1, WP_027700897.1, WP_027701499.1, WP_027701986.1, WP_027702506.1, WP_027702809.1, WP_027702024.1, WP_027701625.1, WP_051599199.1, WP_027701313.1